Folate biosynthesis in Gardnerella vaginalis
Subsystem of 2702.178 (emmamglass/Gardnerella_Pangenome), a genome-scale metabolic model of Gardnerella vaginalis. It holds 10 reactions and 5 genes.
The model file names no subsystems; reactions are grouped by the subsystem or pathway that their identifiers have in BiGG, VMH, KEGG or MetaCyc, so a group may be only a fragment of its pathway.
Gene identifiers with a prefix, such as rha:RHA1_ro06665, appear to be sequence matches in KEGG and can belong to other species.

reaction | equation | compartment | EC | gene rule | PMID
Aminodeoxychorismate Synthase | L-Glutamine + Chorismate <-> ADC + L-Glutamate | cytosol | 2.6.1.85 | rha:RHA1_ro06665 or hco:LOKO_02855 | -
Folylpolyglutamate synthase | ATP + L-Glutamate + Tetrahydrofolate <-> THF-L-glutamate + ADP + Phosphate + H+ | cytosol | 6.3.2.17 | gvg:HMPREF0421_21186 | -
Tetrahydrofolyl-[Glu](n):L-glutamate gamma-ligase (ADP-forming) | ATP + L-Glutamate <-> ADP + Phosphate + THF-L-glutamate | cytosol | 6.3.2.17 | gvg:HMPREF0421_21186 | -
7,8-dihydrofolate synthetase | Dihydropteroate + ATP + L-Glutamate -> Dihydrofolate + ADP + Phosphate + H+ | cytosol | 6.3.2.12, 6.3.2.17 | gvg:HMPREF0421_21186 | -
Gtp 8,9-Hydrolase | H2O + GTP -> Formamidopyrimidine nucleoside triphosphate + H+ | cytosol | 3.5.4.16 | ful:C4N20_06915 | -
Formamidopyrimidine Nucleoside Triphosphate Amidohydrolase | H2O + Formamidopyrimidine nucleoside triphosphate <-> 2,5-Diaminopyrimidine nucleoside triphosphate + Formate + H+ | cytosol | 3.5.4.16 | ful:C4N20_06915 | -
2,5-Diaminopyrimidine Nucleoside Triphosphate Mutase | 2,5-Diaminopyrimidine nucleoside triphosphate <-> 2,5-Diamino-6-(5'-triphosphoryl-3',4'-trihydroxy-2'-oxopentyl)- amino-4-oxopyrimidine | cytosol | 3.5.4.16 | ful:C4N20_06915 | -
2-Amino-4-Hydroxy-6-(Erythro-1,2,3-Trihydroxypropyl) Dihydropteridine Triphosphate Hydrolase | 2,5-Diamino-6-(5'-triphosphoryl-3',4'-trihydroxy-2'-oxopentyl)- amino-4-oxopyrimidine -> 7,8-Dihydroneopterin 3'-triphosphate + H2O | cytosol | 3.5.4.16 | ful:C4N20_06915 | -
Dihydroneopterin Aldolase | Dihydroneopterin <-> Glycolaldehyde + 6-hydroxymethyl dihydropterin | cytosol | 4.1.2.25 | gvh:HMPREF9231_1112 | -
2-amino-4-hydroxy-6-hydroxymethyldihydropteridine diphosphokinase | 6-hydroxymethyl dihydropterin + ATP <-> 2-Amino-4-hydroxy-6-hydroxymethyl-7-8-dihydropteridinediphosphate + AMP + 2 H+ | cytosol | 2.7.6.3 | gvh:HMPREF9231_1112 | -

Genes: rha:RHA1_ro06665, hco:LOKO_02855, ful:C4N20_06915, gvg:HMPREF0421_21186, gvh:HMPREF9231_1112